One subsystem of AGORA2 Salmonella enterica subsp enterica serovar Dublin str UC16, a genome-scale metabolic model of Salmonella enterica subsp enterica serovar Dublin str UC16, version 2.01: 5 reactions and 4 genes.

- CMP-N-acetyl-beta-neuraminate(2-) + ganglioside GM1 ⇌ CMP + GD1b + H+ in the cytosol. GD1b synthase, encoded by WP_000348074.1 or A670_RS15130.
- N-Acetyl-D-galactosaminyl-1,4-beta-N-acetylneuraminyl-2,3-alpha-D- galactosyl-1,4-beta-D-glucosylceramide + CMP-N-acetyl-beta-neuraminate(2-) ⇌ CMP + GD2 + H+ in the cytosol. GD2 synthase, encoded by A670_RS15130 or WP_000348074.1.
- CMP-N-acetyl-beta-neuraminate(2-) + GT1a ⇌ CMP + GQ1 + H+ in the cytosol. GQ1 synthase, encoded by A670_RS15130 or WP_000348074.1.
- CMP-N-acetyl-beta-neuraminate(2-) + N-acetylneuraminosyl-D-galactosyl-N-acetyl-D-galactosaminyl-(N-acetylneuraminosyl)-D-galactosyl-D-glucosylceramide dianion ⇌ CMP + GT1b + H+ in the cytosol. GT1b synthase, encoded by A670_RS15130 or WP_000348074.1.
- GT1b + H2O → N-acetylneuraminate + GD1b in the cytosol. Sialidase, Cytosol (Neu2), encoded by A670_RS25290 or WP_000871552.1.

Genes: WP_000348074.1, A670_RS15130, A670_RS25290, WP_000871552.1

Subsystem: O-glycan degradation